Cardiolipin Biosynthesis CL(16:0/18:2(9Z,12Z)/20:1(11Z)/22:1(13Z)) (SMP0098584, PW099607)

Organism: Drosophila melanogaster
Category: Metabolite Pathway / Metabolic

Steps
1. NADH + Dihydroxyacetone phosphate + Hydrogen Ion => NAD + Glycerol 3-phosphate; enzyme: Glycerol-3-phosphate dehydrogenase [NAD(+)], cytoplasmic (Gpdh)
2. Palmityl-CoA + Glycerol 3-phosphate => Coenzyme A + LPA(16:0/0:0); enzyme: BcDNA.GH07066 (mino)
3. Linoleoyl-CoA + LPA(16:0/0:0) => Coenzyme A + PA(16:0/18:2(9Z,12Z)); enzyme: 1-acyl-sn-glycerol-3-phosphate acyltransferase (Agpat1)
4. Transport: PA(16:0/18:2(9Z,12Z)) [Mitochondrial Outer Membrane] => PA(16:0/18:2(9Z,12Z)) [Mitochondrial Inner Membrane]
5. Cytidine triphosphate + PA(16:0/18:2(9Z,12Z)) => CDP-DG(16:0/18:2(9Z,12Z)) + Pyrophosphate; enzyme: Phosphatidate cytidylyltransferase (CdsA-RA); EC 2.7.7.41
6. CDP-DG(16:0/18:2(9Z,12Z)) + Glycerol 3-phosphate => Cytidine monophosphate + PGP(16:0/18:2(9Z,12Z)); enzyme: CDP-diacylglycerol--glycerol-3-phosphate 3-phosphatidyltransferase (PL D); EC 2.7.8.5
7. Water + PGP(16:0/18:2(9Z,12Z)) => PG(16:0/18:2(9Z,12Z)) + Phosphate; enzyme: Phosphatidylglycerophosphatase and protein-tyrosine phosphatase 1 (PTPMT1)
8. PG(16:0/18:2(9Z,12Z)) + CDP-DG(20:1(11Z)/22:1(13Z)) => Cytidine monophosphate + CL(16:0/18:2(9Z,12Z)/20:1(11Z)/22:1(13Z)); enzyme: Probable cardiolipin synthase (CMP-forming) (CLS)

Linked pathways
Glycolysis via Dihydroxyacetone phosphate

Proteins
Phosphatidate cytidylyltransferase (CdsA-RA, B6IDT4); BcDNA.GH07066 (mino, Q9Y137); 1-acyl-sn-glycerol-3-phosphate acyltransferase (Agpat1, Q9VYJ4); Glycerol-3-phosphate dehydrogenase [NAD(+)], cytoplasmic (Gpdh, Q9VML0); CDP-diacylglycerol--glycerol-3-phosphate 3-phosphatidyltransferase (PL D, Q9VE36); Phosphatidylglycerophosphatase and protein-tyrosine phosphatase 1 (PTPMT1, Q9VCI6); Probable cardiolipin synthase (CMP-forming) (CLS, Q9VBN4)

Metabolites
CDP-DG(16:0/18:2(9Z,12Z)); CDP-DG(20:1(11Z)/22:1(13Z)); CL(16:0/18:2(9Z,12Z)/20:1(11Z)/22:1(13Z)); Coenzyme A; Cytidine monophosphate; Cytidine triphosphate; Dihydroxyacetone phosphate; Glycerol 3-phosphate; Hydrogen Ion; LPA(16:0/0:0); Linoleoyl-CoA; NAD; NADH; PA(16:0/18:2(9Z,12Z)); PG(16:0/18:2(9Z,12Z)); PGP(16:0/18:2(9Z,12Z)); Palmityl-CoA; Phosphate; Pyrophosphate; Water

Description
Cardiolipin (CL) is an important component of the inner mitochondrial membrane where it constitutes about 20% of the total lipid composition. It is essential for the optimal function of numerous enzymes that are involved in mitochondrial energy metabolism (Wikipedia). Cardiolipin biosynthesis occurs mainly in the mitochondria, but there also exists an alternative synthesis route for CDP-diacylglycerol that takes place in the endoplasmic reticulum. This second route may supplement this pathway. All membrane-localized enzymes are coloured dark green in the image. First, dihydroxyacetone phosphate (or glycerone phosphate) from glycolysis is used by the cytosolic enzyme glycerol-3-phosphate dehydrogenase [NAD(+)] to synthesize sn-glycerol 3-phosphate. Second, the mitochondrial outer membrane enzyme glycerol-3-phosphate acyltransferase esterifies an acyl-group to the sn-1 position of sn-glycerol 3-phosphate to form 1-acyl-sn-glycerol 3-phosphate (lysophosphatidic acid or LPA). Third, the enzyme 1-acyl-sn-glycerol-3-phosphate acyltransferase converts LPA into phosphatidic acid (PA or 1,2-diacyl-sn-glycerol 3-phosphate) by esterifying an acyl-group to the sn-2 position of the glycerol backbone. PA is then transferred to the inner mitochondrial membrane to continue cardiolipin synthesis. Fourth, magnesium-dependent phosphatidate cytidylyltransferase catalyzes the conversion of PA into CDP-diacylglycerol. Fifth, CDP-diacylglycerol--glycerol-3-phosphate 3-phosphatidyltransferase synthesizes phosphatidylglycerophosphate (PGP). Sixth, phosphatidylglycerophosphatase and protein-tyrosine phosphatase dephosphorylates PGP to form phosphatidylglycerol (PG). Last, cardiolipin synthase catalyzes the synthesis of cardiolipin by transferring a phosphatidyl group from a second CDP-diacylglycerol to PG. It requires a divalent metal cation cofactor.

References
PMID 21676256, PMID 22409430, PMID 21985965, PMID 10731132, PMID 12537568, PMID 12537572